phaeogem Phytophthora infestans: lipid IVA biosynthesis (H. pylori)
Organism: Phytophthora infestans
5 reactions and 5 genes.

1. RXN-22246
   (3R)-3-hydroxyhexadecanoyl-[acp] + UDP-N-acetyl-α-D-glucosamine -> UDP-3-O-[(3R)-3-hydroxyhexanoyl]-N-acetyl-α-D-glucosamine + a soluble [acyl-carrier protein]  (cytosol)
   Genes: PITG_07121T0

2. RXN-22247
   UDP-3-O-[(3R)-3-hydroxyhexanoyl]-N-acetyl-α-D-glucosamine + H2O -> UDP-3-O-[(3R)-3-hydroxy-hexadecanoyl]-α-D-glucosamine + acetate  (cytosol)
   Genes: PITG_11976T0

3. RXNI-27
   a (3R)-3-hydroxyoctadecanoyl-[acp] + UDP-3-O-[(3R)-3-hydroxy-hexadecanoyl]-α-D-glucosamine -> UDP-2-N-[(3R)-3-hydroxyoctadecanoyl]-3-O-[(3R)-3-hydroxyhexadecanoyl]-α-D-glucosamine + a soluble [acyl-carrier protein] + H+  (cytosol)
   Genes: PITG_01112T0

4. RXN2DNV-2
   UDP-2-N-[(3R)-3-hydroxyoctadecanoyl]-3-O-[(3R)-3-hydroxyhexadecanoyl]-α-D-glucosamine + lipid X (H. pylori) -> lipid A disaccharide (H. pylori) + UDP + H+  (cytosol)
   Genes: PITG_13917T0

5. RXN2DNV-3
   lipid A disaccharide (H. pylori) + ATP -> H+ + lipid IVA (H. pylori) + ADP  (cytosol)
   Genes: PITG_04011T0